Transport, periplasmatic in Escherichia coli p0305293 15 (part 5 of 6)
Subsystem of AGORA2 Escherichia coli p0305293 15, a genome-scale metabolic model of Escherichia coli p0305293 15, version 2.01. It holds 1143 reactions.

reaction | equation | compartment | EC | gene rule | PMID
MQN8tex: Menaquinone 8 diffusion extracellular to periplasm | Menaquinone 8 [extracellular space] <=> Menaquinone 8 [periplasm] | several | - | - | -
MN2tex: Mn2+ diffusion extracellular to periplasm | Mn2+ [extracellular space] <=> Mn2+ [periplasm] | several | - | - | -
MNt2pp: manganese transport in via proton symport, periplasmatic | H+ [periplasm] + Mn2+ [periplasm] => H+ [cytosol] + Mn2+ [cytosol] | several | - | - | -
MNLtex: D-Mannitol diffusion extracellular to periplasm | D-Mannitol [extracellular space] <=> D-Mannitol [periplasm] | several | - | - | -
MNLptspp: mannitol transport via PEP:Pyr PTS, periplasmatic | D-Mannitol [periplasm] + Phosphoenolpyruvate [cytosol] => D-Mannitol 1-phosphate [cytosol] + Pyruvate [cytosol] | several | - | - | -
MOPStex: 3-(n-Morpholino)Propanesulfonic Acid diffusion extracellular to periplasm | 3-(n-Morpholino)Propanesulfonic Acid [extracellular space] <=> 3-(n-Morpholino)Propanesulfonic Acid [periplasm] | several | - | - | -
MOPSabcpp: MOPS transport via ABC system, periplasmatic | ATP [cytosol] + H2O [cytosol] + 3-(n-Morpholino)Propanesulfonic Acid [periplasm] => ADP [cytosol] + H+ [cytosol] + 3-(n-Morpholino)Propanesulfonic Acid [cytosol] + phosphate [cytosol] | several | - | - | -
MQN7tepp: Menaquinone 7 secretion, periplasmatic | Menaquinone 7 [cytosol] => Menaquinone 7 [periplasm] | several | - | - | -
MQN7tex: Menaquinone 7 diffusion extracellular to periplasm | Menaquinone 7 [extracellular space] <=> Menaquinone 7 [periplasm] | several | - | - | -
MRPHN_3GLCtex: Morphine 3-Glucuronide diffusion extracellular to periplasm | Morphine 3-Glucuronide [extracellular space] <=> Morphine 3-Glucuronide [periplasm] | several | - | - | -
MRPHN_3GLCt2pp: Glucuronate transport in via proton symport Morphine 3-Glucuronide, periplasmatic | H+ [periplasm] + Morphine 3-Glucuronide [periplasm] => H+ [cytosol] + Morphine 3-Glucuronide [cytosol] | several | - | - | -
MRPHN_6GLCtex: Morphine 6-Glucuronide diffusion extracellular to periplasm | Morphine 6-Glucuronide [extracellular space] <=> Morphine 6-Glucuronide [periplasm] | several | - | - | -
MRPHN_6GLCt2pp: Glucuronate transport in via proton symport Morphine 6-Glucuronide, periplasmatic | H+ [periplasm] + Morphine 6-Glucuronide [periplasm] => H+ [cytosol] + Morphine 6-Glucuronide [cytosol] | several | - | - | -
MRPHNtepp: beta-glucuronidase reaction product export Morphine, periplasmatic | Morphine [cytosol] => Morphine [periplasm] | several | - | - | -
MRPHNtex: Morphine diffusion extracellular to periplasm | Morphine [extracellular space] <=> Morphine [periplasm] | several | - | - | -
MSO3tex: methanesulfonate diffusion extracellular to periplasm | methanesulfonate [extracellular space] <=> methanesulfonate [periplasm] | several | - | - | -
MSO3abcpp: methanesulfonate transport via ABC system (periplasm), periplasmatic | ATP [cytosol] + H2O [cytosol] + methanesulfonate [periplasm] => ADP [cytosol] + H+ [cytosol] + methanesulfonate [cytosol] + phosphate [cytosol] | several | - | - | -
MTHFTepp: Transport of Thf, Extracellular , periplasmatic | 5-Methyltetrahydrofolate [cytosol] => 5-Methyltetrahydrofolate [periplasm] | several | - | - | -
MTZ_GLCtex: Metronidazole Beta-D-Glucuronide diffusion extracellular to periplasm | Metronidazole Beta-D-Glucuronide [extracellular space] <=> Metronidazole Beta-D-Glucuronide [periplasm] | several | - | - | -
MTZ_GLCt2pp: Glucuronate transport in via proton symport Metronidazole Beta-D-Glucuronide, periplasmatic | H+ [periplasm] + Metronidazole Beta-D-Glucuronide [periplasm] => H+ [cytosol] + Metronidazole Beta-D-Glucuronide [cytosol] | several | - | - | -
MTZtepp: beta-glucuronidase reaction product export Metronidazole, periplasmatic | Metronidazole [cytosol] => Metronidazole [periplasm] | several | - | - | -
MTZtex: Metronidazole diffusion extracellular to periplasm | Metronidazole [extracellular space] <=> Metronidazole [periplasm] | several | - | - | -
NA1tex: Sodium diffusion extracellular to periplasm | Sodium [extracellular space] <=> Sodium [periplasm] | several | - | - | -
NACt2rpp: Nicotinic acid transport by proton symport reversible, periplasmatic | H+ [cytosol] + Nicotinate [cytosol] <=> H+ [periplasm] + Nicotinate [periplasm] | several | - | - | -
NACtex: Nicotinate diffusion extracellular to periplasm | Nicotinate [extracellular space] <=> Nicotinate [periplasm] | several | - | - | -
NAt3_1pp: Sodium Proton Antiporter (H:Na Is 1:1), periplasmatic | H+ [periplasm] + Sodium [cytosol] <=> H+ [cytosol] + Sodium [periplasm] | several | - | - | -
NCAMt2rpp: Nicotinamide transport by proton symport reversible, periplasmatic | H+ [cytosol] + Nicotinamide [cytosol] <=> H+ [periplasm] + Nicotinamide [periplasm] | several | - | - | -
NCAMtex: Nicotinamide diffusion extracellular to periplasm | Nicotinamide [extracellular space] <=> Nicotinamide [periplasm] | several | - | - | -
NCHLPHNCLtex: Nitrosochloramphenicol diffusion extracellular to periplasm | Nitrosochloramphenicol [extracellular space] <=> Nitrosochloramphenicol [periplasm] | several | - | - | -
NH4tbpp: Transport of Ammonium ion, periplasmatic | Ammonium [periplasm] <=> Ammonium [cytosol] | several | - | - | -
NH4tex: Ammonium diffusion extracellular to periplasm | Ammonium [extracellular space] <=> Ammonium [periplasm] | several | - | - | -
NMNtex: NMN diffusion extracellular to periplasm | NMN [extracellular space] <=> NMN [periplasm] | several | - | - | -
NMNPpp: NMN permease, periplasmatic | NMN [periplasm] => NMN [cytosol] | several | - | - | -
NO2tex: Nitrite diffusion extracellular to periplasm | Nitrite [extracellular space] <=> Nitrite [periplasm] | several | - | - | -
NO2t2pp: nitrite transport in via proton symport, irreversible, periplasmatic | H+ [periplasm] + Nitrite [periplasm] => H+ [cytosol] + Nitrite [cytosol] | several | - | - | -
NO3t7pp: nitrate transport in via nitrite antiport, periplasmatic | Nitrite [cytosol] + Nitrate [periplasm] => Nitrite [periplasm] + Nitrate [cytosol] | several | - | - | -
NO3tex: Nitrate diffusion extracellular to periplasm | Nitrate [extracellular space] <=> Nitrate [periplasm] | several | - | - | -
NO3abcpp: nitrate transport via ABC system, periplasmatic | ATP [cytosol] + H2O [cytosol] + Nitrate [periplasm] => ADP [cytosol] + H+ [cytosol] + Nitrate [cytosol] + phosphate [cytosol] | several | 3.6.3.26 | - | -
NSLDP_M5_GLCtex: Nisoldipine (M5) Glucuronide diffusion extracellular to periplasm | Nisoldipine (M5) Glucuronide [extracellular space] <=> Nisoldipine (M5) Glucuronide [periplasm] | several | - | - | -
NSLDP_M5_GLCt2pp: Glucuronate transport in via proton symport Nisoldipine (M5) Glucuronide, periplasmatic | H+ [periplasm] + Nisoldipine (M5) Glucuronide [periplasm] => H+ [cytosol] + Nisoldipine (M5) Glucuronide [cytosol] | several | - | - | -
NSLDP_M5tepp: beta-glucuronidase reaction product export Nisoldipine (M5), periplasmatic | Nisoldipine (M5) [cytosol] => Nisoldipine (M5) [periplasm] | several | - | - | -
NSLDP_M5tex: Nisoldipine (M5) diffusion extracellular to periplasm | Nisoldipine (M5) [extracellular space] <=> Nisoldipine (M5) [periplasm] | several | - | - | -
NVERP_GLCtex: Norverapamil Glucuronide diffusion extracellular to periplasm | Norverapamil Glucuronide [extracellular space] <=> Norverapamil Glucuronide [periplasm] | several | - | - | -
NVERP_GLCt2pp: Glucuronate transport in via proton symport Norverapamil Glucuronide, periplasmatic | H+ [periplasm] + Norverapamil Glucuronide [periplasm] => H+ [cytosol] + Norverapamil Glucuronide [cytosol] | several | - | - | -
NVERPtex: Norverapamil diffusion extracellular to periplasm | Norverapamil [extracellular space] <=> Norverapamil [periplasm] | several | - | - | -
NZPtex: Nitrazepam, Benzalin, Neozepam diffusion extracellular to periplasm | Nitrazepam, Benzalin, Neozepam [extracellular space] <=> Nitrazepam, Benzalin, Neozepam [periplasm] | several | - | - | -
N_OH_PHTN_GLCtex: N-Hydroxylated Phenacetin Glucuronide diffusion extracellular to periplasm | N-Hydroxylated Phenacetin Glucuronide [extracellular space] <=> N-Hydroxylated Phenacetin Glucuronide [periplasm] | several | - | - | -
N_OH_PHTN_GLCt2pp: Glucuronate transport in via proton symport N-Hydroxylated Phenacetin Glucuronide, periplasmatic | N-Hydroxylated Phenacetin Glucuronide [periplasm] + H+ [periplasm] => N-Hydroxylated Phenacetin Glucuronide [cytosol] + H+ [cytosol] | several | - | - | -
N_OH_PHTNtepp: beta-glucuronidase reaction product export N-Hydroxylated Phenacetin, periplasmatic | N-Hydroxylated Phenacetin [cytosol] => N-Hydroxylated Phenacetin [periplasm] | several | - | - | -
N_OH_PHTNtex: N-Hydroxylated Phenacetin diffusion extracellular to periplasm | N-Hydroxylated Phenacetin [extracellular space] <=> N-Hydroxylated Phenacetin [periplasm] | several | - | - | -
O2t5ipp: O2 transport in via diffusion, periplasmatic | O2 [periplasm] => O2 [cytosol] | several | - | - | -
O2tex: O2 diffusion extracellular to periplasm | O2 [extracellular space] <=> O2 [periplasm] | several | - | - | -
OCDCAtex: octadecanoate (n-C18:0) diffusion extracellular to periplasm | octadecanoate (n-C18:0) [extracellular space] <=> octadecanoate (n-C18:0) [periplasm] | several | - | - | -
OCDCAt2pp: Octadecanoate transport via proton symport, periplasmatic | H+ [periplasm] + octadecanoate (n-C18:0) [periplasm] => H+ [cytosol] + octadecanoate (n-C18:0) [cytosol] | several | - | - | -
ODSM_EGLTMN_GLCtex: O-Desmethylepigalantamine Glucuronide diffusion extracellular to periplasm | O-Desmethylepigalantamine Glucuronide [extracellular space] <=> O-Desmethylepigalantamine Glucuronide [periplasm] | several | - | - | -
ODSM_EGLTMN_GLCt2pp: Glucuronate transport in via proton symport O-Desmethylepigalantamine Glucuronide, periplasmatic | H+ [periplasm] + O-Desmethylepigalantamine Glucuronide [periplasm] => H+ [cytosol] + O-Desmethylepigalantamine Glucuronide [cytosol] | several | - | - | -
ODSM_EGLTMNtepp: beta-glucuronidase reaction product export O-Desmethylepigalantamine, periplasmatic | O-Desmethylepigalantamine [cytosol] => O-Desmethylepigalantamine [periplasm] | several | - | - | -
ODSM_EGLTMNtex: O-Desmethylepigalantamine diffusion extracellular to periplasm | O-Desmethylepigalantamine [extracellular space] <=> O-Desmethylepigalantamine [periplasm] | several | - | - | -
ODSM_GLTMN_GLCtex: O-Desmethylgalantamine Glucuronide diffusion extracellular to periplasm | O-Desmethylgalantamine Glucuronide [extracellular space] <=> O-Desmethylgalantamine Glucuronide [periplasm] | several | - | - | -
ODSM_GLTMN_GLCt2pp: Glucuronate transport in via proton symport O-Desmethylgalantamine Glucuronide, periplasmatic | H+ [periplasm] + O-Desmethylgalantamine Glucuronide [periplasm] => H+ [cytosol] + O-Desmethylgalantamine Glucuronide [cytosol] | several | - | - | -
ODSM_GLTMNtepp: beta-glucuronidase reaction product export O-Desmethylgalantamine, periplasmatic | O-Desmethylgalantamine [cytosol] => O-Desmethylgalantamine [periplasm] | several | - | - | -
ODSM_GLTMNtex: O-Desmethylgalantamine diffusion extracellular to periplasm | O-Desmethylgalantamine [extracellular space] <=> O-Desmethylgalantamine [periplasm] | several | - | - | -
OH_ETR_GLCtex: Etravarine Monohydroxylated Glucuronide (M7) diffusion extracellular to periplasm | Etravarine Monohydroxylated Glucuronide (M7) [extracellular space] <=> Etravarine Monohydroxylated Glucuronide (M7) [periplasm] | several | - | - | -
OH_ETR_GLCt2pp: Glucuronate transport in via proton symport Etravarine Monohydroxylated Glucuronide (M7), periplasmatic | H+ [periplasm] + Etravarine Monohydroxylated Glucuronide (M7) [periplasm] => H+ [cytosol] + Etravarine Monohydroxylated Glucuronide (M7) [cytosol] | several | - | - | -
OH_ETRtepp: beta-glucuronidase reaction product export Etravarine Monohydroxylated (M1  M2  M3), periplasmatic | Etravarine Monohydroxylated (M1, M2, M3) [cytosol] => Etravarine Monohydroxylated (M1, M2, M3) [periplasm] | several | - | - | -
OH_ETRtex: Etravarine Monohydroxylated (M1, M2, M3) diffusion extracellular to periplasm | Etravarine Monohydroxylated (M1, M2, M3) [extracellular space] <=> Etravarine Monohydroxylated (M1, M2, M3) [periplasm] | several | - | - | -
OH_PBL_GLCtex: Phenobarbital O-Glucuronide diffusion extracellular to periplasm | Phenobarbital O-Glucuronide [extracellular space] <=> Phenobarbital O-Glucuronide [periplasm] | several | - | - | -
OH_PBL_GLCt2pp: Glucuronate transport in via proton symport Phenobarbital O-Glucuronide, periplasmatic | H+ [periplasm] + Phenobarbital O-Glucuronide [periplasm] => H+ [cytosol] + Phenobarbital O-Glucuronide [cytosol] | several | - | - | -
OH_PBLtepp: beta-glucuronidase reaction product export P-Hydroxyphenobarbital, periplasmatic | P-Hydroxyphenobarbital [cytosol] => P-Hydroxyphenobarbital [periplasm] | several | - | - | -
OH_PBLtex: P-Hydroxyphenobarbital diffusion extracellular to periplasm | P-Hydroxyphenobarbital [extracellular space] <=> P-Hydroxyphenobarbital [periplasm] | several | - | - | -
PACtex: phenylacetate diffusion extracellular to periplasm | phenylacetate [extracellular space] <=> phenylacetate [periplasm] | several | - | - | -
PACt2rpp: phenylacetate transport in via proton symporter, periplasmatic | H+ [periplasm] + phenylacetate [periplasm] <=> H+ [cytosol] + phenylacetate [cytosol] | several | - | - | -
PBtex: Lead diffusion extracellular to periplasm | Lead [extracellular space] <=> Lead [periplasm] | several | - | - | -
PBtpp: Lead (Pb+2) ABC transporter, periplasmatic | ATP [cytosol] + H2O [cytosol] + Lead [cytosol] => ADP [cytosol] + H+ [cytosol] + Lead [periplasm] + phosphate [cytosol] | several | - | - | -
PCRESOLtex: p-Cresol diffusion extracellular to periplasm | p-Cresol [extracellular space] <=> p-Cresol [periplasm] | several | - | - | -
PCRESOLt2rpp: p-cresol transport via proton symport, periplasmatic | H+ [periplasm] + p-Cresol [periplasm] <=> H+ [cytosol] + p-Cresol [cytosol] | several | - | - | -
PHEMEtex: Protoheme diffusion extracellular to periplasm | Protoheme [extracellular space] <=> Protoheme [periplasm] | several | - | - | -
HEMEtipp: Heme transport via ABC system, periplasmatic | ATP [cytosol] + H2O [cytosol] + Protoheme [periplasm] => ADP [cytosol] + H+ [cytosol] + Protoheme [cytosol] + phosphate [cytosol] | several | - | - | -
PHE_Ltex: L-phenylalanine diffusion extracellular to periplasm | L-phenylalanine [extracellular space] <=> L-phenylalanine [periplasm] | several | - | - | -
PHEt2pp: L-phenylalanine transport via proton symport, periplasmatic | H+ [periplasm] + L-phenylalanine [periplasm] => H+ [cytosol] + L-phenylalanine [cytosol] | several | - | - | -
PHEtecpp: Transport of L-Phenylalanine  via Diffusion, periplasmatic | L-phenylalanine [periplasm] <=> L-phenylalanine [cytosol] | several | - | - | -
PHPPA_GLCtex: 3-(3-Hydroxyphenyl)Propionate Glucuronide diffusion extracellular to periplasm | 3-(3-Hydroxyphenyl)Propionate Glucuronide [extracellular space] <=> 3-(3-Hydroxyphenyl)Propionate Glucuronide [periplasm] | several | - | - | -
PHPPA_GLCt2pp: Glucuronate transport in via proton symport 3-(3-Hydroxyphenyl)Propionate Glucuronide, periplasmatic | H+ [periplasm] + 3-(3-Hydroxyphenyl)Propionate Glucuronide [periplasm] => H+ [cytosol] + 3-(3-Hydroxyphenyl)Propionate Glucuronide [cytosol] | several | - | - | -
PHPPAtepp: beta-glucuronidase reaction product export 3-(3-hydroxyphenyl)propionate, periplasmatic | p-hydroxyphenylpropionic acid [cytosol] => p-hydroxyphenylpropionic acid [periplasm] | several | - | - | -
PHPPAtex: p-hydroxyphenylpropionic acid diffusion extracellular to periplasm | p-hydroxyphenylpropionic acid [extracellular space] <=> p-hydroxyphenylpropionic acid [periplasm] | several | - | - | -
PHTN_GLCtex: Phenacetin Glucuronide diffusion extracellular to periplasm | Phenacetin Glucuronide [extracellular space] <=> Phenacetin Glucuronide [periplasm] | several | - | - | -
PHTN_GLCt2pp: Glucuronate transport in via proton symport Phenacetin Glucuronide, periplasmatic | H+ [periplasm] + Phenacetin Glucuronide [periplasm] => H+ [cytosol] + Phenacetin Glucuronide [cytosol] | several | - | - | -
PIMEtex: Pimelate diffusion extracellular to periplasm | Pimelate [extracellular space] <=> Pimelate [periplasm] | several | - | - | -
PIMEtrpp: pimelate transport via diffusion, reversible, periplasmatic | Pimelate [periplasm] <=> Pimelate [cytosol] | several | - | - | -
PIabcpp: phosphate transport via ABC system, periplasmatic | ATP [cytosol] + H2O [cytosol] + phosphate [periplasm] => ADP [cytosol] + H+ [cytosol] + 2 phosphate [cytosol] | several | - | - | -
PIt6bipp: PIt6b irreversible, periplasmatic | H+ [periplasm] + phosphate [periplasm] => H+ [cytosol] + phosphate [cytosol] | several | - | - | -
PIt7irpp: PIt7ir, periplasmatic | 3 Sodium [periplasm] + phosphate [periplasm] => 3 Sodium [cytosol] + phosphate [cytosol] | several | - | - | -
PItex: hydrogenphosphate diffusion extracellular to periplasm | phosphate [extracellular space] <=> phosphate [periplasm] | several | - | - | -
PNTO_Rtex: (R)-Pantothenate diffusion extracellular to periplasm | (R)-Pantothenate [extracellular space] <=> (R)-Pantothenate [periplasm] | several | - | - | -
PNTOt4pp: Pantothenate sodium symporter, periplasmatic | Sodium [periplasm] + (R)-Pantothenate [periplasm] => Sodium [cytosol] + (R)-Pantothenate [cytosol] | several | - | - | -
PPAt2rpp: Propionate transport via proton symport reversible, periplasmatic | H+ [cytosol] + Propionate [cytosol] <=> H+ [periplasm] + Propionate [periplasm] | several | - | - | -
PPAtex: propionate diffusion extracellular to periplasm | Propionate [extracellular space] <=> Propionate [periplasm] | several | - | - | -
PPIt2epp: Diphosphate export via proton symport, periplasmatic | H+ [cytosol] + Diphosphate [cytosol] => H+ [periplasm] + Diphosphate [periplasm] | several | - | - | -
PPItex: Diphosphate diffusion extracellular to periplasm | Diphosphate [extracellular space] <=> Diphosphate [periplasm] | several | - | - | -
PPPNtex: Phenylpropanoate diffusion extracellular to periplasm | Phenylpropanoate [extracellular space] <=> Phenylpropanoate [periplasm] | several | - | - | -
PPPNt2rpp: 3-phenylpropionate transport via proton symport, reversible, periplasmatic | H+ [periplasm] + Phenylpropanoate [periplasm] <=> H+ [cytosol] + Phenylpropanoate [cytosol] | several | - | - | -
PROB_GLCtex: Probenecid Acyl Beta-D-Glucuronide diffusion extracellular to periplasm | Probenecid Acyl Beta-D-Glucuronide [extracellular space] <=> Probenecid Acyl Beta-D-Glucuronide [periplasm] | several | - | - | -
PROB_GLCt2pp: Glucuronate transport in via proton symport Probenecid Acyl Beta-D-Glucuronide, periplasmatic | H+ [periplasm] + Probenecid Acyl Beta-D-Glucuronide [periplasm] => H+ [cytosol] + Probenecid Acyl Beta-D-Glucuronide [cytosol] | several | - | - | -
PROBtepp: beta-glucuronidase reaction product export Probenecid, periplasmatic | Probenecid [cytosol] => Probenecid [periplasm] | several | - | - | -
PROBtex: Probenecid diffusion extracellular to periplasm | Probenecid [extracellular space] <=> Probenecid [periplasm] | several | - | - | -
PRONT_GLCtex: Prontosil Glucuronide diffusion extracellular to periplasm | Prontosil Glucuronide [extracellular space] <=> Prontosil Glucuronide [periplasm] | several | - | - | -
PRONT_GLCt2pp: Glucuronate transport in via proton symport Prontosil Glucuronide, periplasmatic | H+ [periplasm] + Prontosil Glucuronide [periplasm] => H+ [cytosol] + Prontosil Glucuronide [cytosol] | several | - | - | -
PRONTtepp: beta-glucuronidase reaction product export Prontosil, periplasmatic | Prontosil [cytosol] => Prontosil [periplasm] | several | - | - | -
PRONTtex: Prontosil diffusion extracellular to periplasm | Prontosil [extracellular space] <=> Prontosil [periplasm] | several | - | - | -
PROPL_GLCtex: Propranolol Glucuronide diffusion extracellular to periplasm | Propranolol Glucuronide [extracellular space] <=> Propranolol Glucuronide [periplasm] | several | - | - | -
PROPL_GLCt2pp: Glucuronate transport in via proton symport Propranolol Glucuronide, periplasmatic | H+ [periplasm] + Propranolol Glucuronide [periplasm] => H+ [cytosol] + Propranolol Glucuronide [cytosol] | several | - | - | -
PROPLtepp: beta-glucuronidase reaction product export Propranolol, periplasmatic | Propranolol [cytosol] => Propranolol [periplasm] | several | - | - | -
PROPLtex: Propranolol diffusion extracellular to periplasm | Propranolol [extracellular space] <=> Propranolol [periplasm] | several | - | - | -
PRO_Ltex: L-proline diffusion extracellular to periplasm | L-proline [extracellular space] <=> L-proline [periplasm] | several | - | - | -
PROPAT4tepp: Transport of Proline via Pat4, periplasmatic | L-proline [periplasm] <=> L-proline [cytosol] | several | - | - | -
PROabcpp: L-proline transport via ABC system, periplasmatic | ATP [cytosol] + H2O [cytosol] + L-proline [periplasm] => ADP [cytosol] + H+ [cytosol] + phosphate [cytosol] + L-proline [cytosol] | several | - | - | -
PROt2pp: L proline transport in via proton symport, periplasmatic | H+ [periplasm] + L-proline [periplasm] => H+ [cytosol] + L-proline [cytosol] | several | - | - | -
PROt4pp: Na+/Proline-L Symporter, periplasmatic | Sodium [periplasm] + L-proline [periplasm] => Sodium [cytosol] + L-proline [cytosol] | several | - | - | -
PRX_MII_GLCtex: Paroxetine Mii Glucuronide diffusion extracellular to periplasm | Paroxetine Mii Glucuronide [extracellular space] <=> Paroxetine Mii Glucuronide [periplasm] | several | - | - | -
PRX_MII_GLCt2pp: Glucuronate transport in via proton symport Paroxetine Mii Glucuronide, periplasmatic | H+ [periplasm] + Paroxetine Mii Glucuronide [periplasm] => H+ [cytosol] + Paroxetine Mii Glucuronide [cytosol] | several | - | - | -
PRX_MIItepp: beta-glucuronidase reaction product export Paroxetine Mii, periplasmatic | Paroxetine Mii [cytosol] => Paroxetine Mii [periplasm] | several | - | - | -
PRX_MIItex: Paroxetine Mii diffusion extracellular to periplasm | Paroxetine Mii [extracellular space] <=> Paroxetine Mii [periplasm] | several | - | - | -
PRX_MI_GLCtex: Paroxetine Mi Glucuronide diffusion extracellular to periplasm | Paroxetine Mi Glucuronide [extracellular space] <=> Paroxetine Mi Glucuronide [periplasm] | several | - | - | -
PRX_MI_GLCt2pp: Glucuronate transport in via proton symport Paroxetine Mi Glucuronide, periplasmatic | H+ [periplasm] + Paroxetine Mi Glucuronide [periplasm] => H+ [cytosol] + Paroxetine Mi Glucuronide [cytosol] | several | - | - | -
PRX_MItepp: beta-glucuronidase reaction product export Paroxetine Mi, periplasmatic | Paroxetine Mi [cytosol] => Paroxetine Mi [periplasm] | several | - | - | -
PRX_MItex: Paroxetine Mi diffusion extracellular to periplasm | Paroxetine Mi [extracellular space] <=> Paroxetine Mi [periplasm] | several | - | - | -
PTVSTGLUCtex: pitavastatin-glucuronide diffusion extracellular to periplasm | pitavastatin-glucuronide [extracellular space] <=> pitavastatin-glucuronide [periplasm] | several | - | - | -
PTVSTGLUCt2pp: Glucuronate transport in via proton symport pitavastatin-glucuronide, periplasmatic | H+ [periplasm] + pitavastatin-glucuronide [periplasm] => H+ [cytosol] + pitavastatin-glucuronide [cytosol] | several | - | - | -
PTVSTtepp: beta-glucuronidase reaction product export pitavastatin, periplasmatic | pitavastatin [cytosol] => pitavastatin [periplasm] | several | - | - | -
PTVSTtex: pitavastatin diffusion extracellular to periplasm | pitavastatin [extracellular space] <=> pitavastatin [periplasm] | several | - | - | -
PVSGLUCtex: pravastatin glucuronide diffusion extracellular to periplasm | pravastatin glucuronide [extracellular space] <=> pravastatin glucuronide [periplasm] | several | - | - | -
PVSGLUCt2pp: Glucuronate transport in via proton symport pravastatin glucuronide, periplasmatic | H+ [periplasm] + pravastatin glucuronide [periplasm] => H+ [cytosol] + pravastatin glucuronide [cytosol] | several | - | - | -
PVStepp: beta-glucuronidase reaction product export pravastatin, periplasmatic | pravastatin [cytosol] => pravastatin [periplasm] | several | - | - | -
PVStex: pravastatin diffusion extracellular to periplasm | pravastatin [extracellular space] <=> pravastatin [periplasm] | several | - | - | -
PYDAMtex: Pyridoxamine diffusion extracellular to periplasm | Pyridoxamine [extracellular space] <=> Pyridoxamine [periplasm] | several | - | - | -
PYDAMabcpp: Pyridoxamine transport via ECF transporter, periplasmatic | ATP [cytosol] + H2O [cytosol] + Pyridoxamine [periplasm] => ADP [cytosol] + H+ [cytosol] + phosphate [cytosol] + Pyridoxamine [cytosol] | several | - | - | -
PYDXNtex: Pyridoxine diffusion extracellular to periplasm | Pyridoxine [extracellular space] <=> Pyridoxine [periplasm] | several | - | - | -
PYDXNabcpp: Pyridoxine transport via ECF transporter, periplasmatic | ATP [cytosol] + H2O [cytosol] + Pyridoxine [periplasm] => ADP [cytosol] + H+ [cytosol] + phosphate [cytosol] + Pyridoxine [cytosol] | several | - | - | -
PYDXtex: Pyridoxal diffusion extracellular to periplasm | Pyridoxal [extracellular space] <=> Pyridoxal [periplasm] | several | - | - | -
PYDXabcpp: Pyridoxal transport via ECF transporter, periplasmatic | ATP [cytosol] + H2O [cytosol] + Pyridoxal [periplasm] => ADP [cytosol] + H+ [cytosol] + phosphate [cytosol] + Pyridoxal [cytosol] | several | - | - | -
Q8tex: Ubiquinone-8 diffusion extracellular to periplasm | Ubiquinone-8 [extracellular space] <=> Ubiquinone-8 [periplasm] | several | - | - | -
R406_GLCtex: Lactam N-Glucuronide Of R406 diffusion extracellular to periplasm | Lactam N-Glucuronide Of R406 [extracellular space] <=> Lactam N-Glucuronide Of R406 [periplasm] | several | - | - | -
R406_GLCt2pp: Glucuronate transport in via proton symport Lactam N-Glucuronide Of R406, periplasmatic | H+ [periplasm] + Lactam N-Glucuronide Of R406 [periplasm] => H+ [cytosol] + Lactam N-Glucuronide Of R406 [cytosol] | several | - | - | -
R406tepp: beta-glucuronidase reaction product export R406, periplasmatic | R406 [cytosol] => R406 [periplasm] | several | - | - | -
R406tex: R406 diffusion extracellular to periplasm | R406 [extracellular space] <=> R406 [periplasm] | several | - | - | -
R529_GLCtex: Glucuronide R529 diffusion extracellular to periplasm | Glucuronide R529 [extracellular space] <=> Glucuronide R529 [periplasm] | several | - | - | -
R529_GLCt2pp: Glucuronate transport in via proton symport Glucuronide R529, periplasmatic | H+ [periplasm] + Glucuronide R529 [periplasm] => H+ [cytosol] + Glucuronide R529 [cytosol] | several | - | - | -
R529tepp: beta-glucuronidase reaction product export R529, periplasmatic | R529 [cytosol] => R529 [periplasm] | several | - | - | -
R529tex: R529 diffusion extracellular to periplasm | R529 [extracellular space] <=> R529 [periplasm] | several | - | - | -
R788tex: R788 (Fostamatinib) diffusion extracellular to periplasm | R788 (Fostamatinib) [extracellular space] <=> R788 (Fostamatinib) [periplasm] | several | - | - | -
REGFNB_GLCtex: regorafenib-N-?î?Ö-glucuronide diffusion extracellular to periplasm | regorafenib-N-ß-glucuronide [extracellular space] <=> regorafenib-N-ß-glucuronide [periplasm] | several | - | - | -
REGFNB_GLCt2pp: Glucuronate transport in via proton symport regorafenib-glucuronide, periplasmatic | H+ [periplasm] + regorafenib-N-ß-glucuronide [periplasm] => H+ [cytosol] + regorafenib-N-ß-glucuronide [cytosol] | several | - | - | -
REGFNBtepp: beta-glucuronidase reaction product export regorafenib, periplasmatic | Regorafenib [cytosol] => Regorafenib [periplasm] | several | - | - | -
REGFNBtex: Regorafenib diffusion extracellular to periplasm | Regorafenib [extracellular space] <=> Regorafenib [periplasm] | several | - | - | -
REP_GLCtex: Repaglinide Acyl-Beta-D-Glucuronide diffusion extracellular to periplasm | Repaglinide Acyl-Beta-D-Glucuronide [extracellular space] <=> Repaglinide Acyl-Beta-D-Glucuronide [periplasm] | several | - | - | -
REP_GLCt2pp: Glucuronate transport in via proton symport Repaglinide Acyl-Beta-D-Glucuronide, periplasmatic | H+ [periplasm] + Repaglinide Acyl-Beta-D-Glucuronide [periplasm] => H+ [cytosol] + Repaglinide Acyl-Beta-D-Glucuronide [cytosol] | several | - | - | -
REPtepp: beta-glucuronidase reaction product export Repaglinide, periplasmatic | Repaglinide [cytosol] => Repaglinide [periplasm] | several | - | - | -
REPtex: Repaglinide diffusion extracellular to periplasm | Repaglinide [extracellular space] <=> Repaglinide [periplasm] | several | - | - | -
RIBFLVtex: Riboflavin diffusion extracellular to periplasm | Riboflavin [extracellular space] <=> Riboflavin [periplasm] | several | - | - | -
RIBFLVt2rpp: riboflavin transport in via proton symport reversible, periplasmatic | H+ [periplasm] + Riboflavin [periplasm] <=> H+ [cytosol] + Riboflavin [cytosol] | several | - | - | -
RIB_Dtex: D-ribose diffusion extracellular to periplasm | D-ribose [extracellular space] <=> D-ribose [periplasm] | several | - | - | -
RIBabcpp: D-ribose transport via ABC system, periplasmatic | ATP [cytosol] + H2O [cytosol] + D-ribose [periplasm] => ADP [cytosol] + H+ [cytosol] + phosphate [cytosol] + D-ribose [cytosol] | several | 3.6.3.17 | - | -
RIBABCtepp: D-ribose transport out via ABC system, periplasmatic | ATP [cytosol] + H2O [cytosol] + D-ribose [cytosol] => ADP [cytosol] + H+ [cytosol] + phosphate [cytosol] + D-ribose [periplasm] | several | - | - | -
RMNtex: L-Rhamnose diffusion extracellular to periplasm | L-Rhamnose [extracellular space] <=> L-Rhamnose [periplasm] | several | - | - | -
RMNt2pp: L-rhamnose transport via proton symport, periplasmatic | H+ [periplasm] + L-Rhamnose [periplasm] <=> H+ [cytosol] + L-Rhamnose [cytosol] | several | - | - | -
RPN_104557_CB_GLCtex: SKF 104557 Carbamyl Glucuronide diffusion extracellular to periplasm | SKF 104557 Carbamyl Glucuronide [extracellular space] <=> SKF 104557 Carbamyl Glucuronide [periplasm] | several | - | - | -
RPN_104557_CB_GLCt2pp: Glucuronate transport in via proton symport SKF 104557 Carbamyl Glucuronide, periplasmatic | H+ [periplasm] + SKF 104557 Carbamyl Glucuronide [periplasm] => H+ [cytosol] + SKF 104557 Carbamyl Glucuronide [cytosol] | several | - | - | -
RPN_104557tepp: beta-glucuronidase reaction product export SKF 104557  (N-Despropyl Ropinirole), periplasmatic | SKF 104557 (N-Despropyl Ropinirole) [cytosol] => SKF 104557 (N-Despropyl Ropinirole) [periplasm] | several | - | - | -
RPN_104557tex: SKF 104557  (N-Despropyl Ropinirole) diffusion extracellular to periplasm | SKF 104557 (N-Despropyl Ropinirole) [extracellular space] <=> SKF 104557 (N-Despropyl Ropinirole) [periplasm] | several | - | - | -
RPN_96990_GLCtex: SKF 96990 Glucuronide diffusion extracellular to periplasm | SKF 96990 Glucuronide [extracellular space] <=> SKF 96990 Glucuronide [periplasm] | several | - | - | -
RPN_96990_GLCt2pp: Glucuronate transport in via proton symport SKF 96990 Glucuronide, periplasmatic | H+ [periplasm] + SKF 96990 Glucuronide [periplasm] => H+ [cytosol] + SKF 96990 Glucuronide [cytosol] | several | - | - | -
RPN_96990tepp: beta-glucuronidase reaction product export SKF 96990, periplasmatic | SKF 96990 [cytosol] => SKF 96990 [periplasm] | several | - | - | -
RPN_96990tex: SKF 96990 diffusion extracellular to periplasm | SKF 96990 [extracellular space] <=> SKF 96990 [periplasm] | several | - | - | -
RPN_OH_GLCtex: SKF 89124 Glucuronide diffusion extracellular to periplasm | SKF 89124 Glucuronide [extracellular space] <=> SKF 89124 Glucuronide [periplasm] | several | - | - | -
RPN_OH_GLCt2pp: Glucuronate transport in via proton symport SKF 89124 Glucuronide, periplasmatic | H+ [periplasm] + SKF 89124 Glucuronide [periplasm] => H+ [cytosol] + SKF 89124 Glucuronide [cytosol] | several | - | - | -
RPN_OHtepp: beta-glucuronidase reaction product export Hydroxy Ropinirole, periplasmatic | Hydroxy Ropinirole [cytosol] => Hydroxy Ropinirole [periplasm] | several | - | - | -
RPN_OHtex: Hydroxy Ropinirole diffusion extracellular to periplasm | Hydroxy Ropinirole [extracellular space] <=> Hydroxy Ropinirole [periplasm] | several | - | - | -
RSVGLUCtex: rosuvastatin-glucuronide diffusion extracellular to periplasm | rosuvastatin-glucuronide [extracellular space] <=> rosuvastatin-glucuronide [periplasm] | several | - | - | -
RSVGLUCt2pp: Glucuronate transport in via proton symport rosuvastatin-glucuronide, periplasmatic | H+ [periplasm] + rosuvastatin-glucuronide [periplasm] => H+ [cytosol] + rosuvastatin-glucuronide [cytosol] | several | - | - | -
RSVtepp: beta-glucuronidase reaction product export rosuvastatin, periplasmatic | rosuvastatin [cytosol] => rosuvastatin [periplasm] | several | - | - | -
RSVtex: rosuvastatin diffusion extracellular to periplasm | rosuvastatin [extracellular space] <=> rosuvastatin [periplasm] | several | - | - | -
R_6OH_WARF_GLCtex: R-6-Hydroxywarfarin Glucuronate diffusion extracellular to periplasm | R-6-Hydroxywarfarin Glucuronate [extracellular space] <=> R-6-Hydroxywarfarin Glucuronate [periplasm] | several | - | - | -
R_6OH_WARF_GLCt2pp: Glucuronate transport in via proton symport R-6-Hydroxywarfarin Glucuronate, periplasmatic | R-6-Hydroxywarfarin Glucuronate [periplasm] + H+ [periplasm] => R-6-Hydroxywarfarin Glucuronate [cytosol] + H+ [cytosol] | several | - | - | -
R_6OH_WARFtepp: beta-glucuronidase reaction product export R-6-Hydroxywarfarin, periplasmatic | R-6-Hydroxywarfarin [cytosol] => R-6-Hydroxywarfarin [periplasm] | several | - | - | -
R_6OH_WARFtex: R-6-Hydroxywarfarin diffusion extracellular to periplasm | R-6-Hydroxywarfarin [extracellular space] <=> R-6-Hydroxywarfarin [periplasm] | several | - | - | -
R_7OH_WARF_GLCtex: R-7-Hydroxy Warfarin Glucuronate diffusion extracellular to periplasm | R-7-Hydroxy Warfarin Glucuronate [extracellular space] <=> R-7-Hydroxy Warfarin Glucuronate [periplasm] | several | - | - | -
R_7OH_WARF_GLCt2pp: Glucuronate transport in via proton symport R-7-Hydroxy Warfarin Glucuronate, periplasmatic | R-7-Hydroxy Warfarin Glucuronate [periplasm] + H+ [periplasm] => R-7-Hydroxy Warfarin Glucuronate [cytosol] + H+ [cytosol] | several | - | - | -
R_7OH_WARFtepp: beta-glucuronidase reaction product export R-7-Hydroxywarfarin, periplasmatic | R-7-Hydroxywarfarin [cytosol] => R-7-Hydroxywarfarin [periplasm] | several | - | - | -
R_7OH_WARFtex: R-7-Hydroxywarfarin diffusion extracellular to periplasm | R-7-Hydroxywarfarin [extracellular space] <=> R-7-Hydroxywarfarin [periplasm] | several | - | - | -
R_8OH_WARF_GLCtex: R-8-Hydroxywarfarin Glucuronate diffusion extracellular to periplasm | R-8-Hydroxywarfarin Glucuronate [extracellular space] <=> R-8-Hydroxywarfarin Glucuronate [periplasm] | several | - | - | -
R_8OH_WARF_GLCt2pp: Glucuronate transport in via proton symport R-8-Hydroxywarfarin Glucuronate, periplasmatic | R-8-Hydroxywarfarin Glucuronate [periplasm] + H+ [periplasm] => R-8-Hydroxywarfarin Glucuronate [cytosol] + H+ [cytosol] | several | - | - | -
R_8OH_WARFtepp: beta-glucuronidase reaction product export R-8-Hydroxywarfarin, periplasmatic | R-8-Hydroxywarfarin [cytosol] => R-8-Hydroxywarfarin [periplasm] | several | - | - | -
R_8OH_WARFtex: R-8-Hydroxywarfarin diffusion extracellular to periplasm | R-8-Hydroxywarfarin [extracellular space] <=> R-8-Hydroxywarfarin [periplasm] | several | - | - | -
SALCNtex: Salicin diffusion extracellular to periplasm | Salicin [extracellular space] <=> Salicin [periplasm] | several | - | - | -
SALCptspp: salicin transport via PEP:Pyr PTS, periplasmatic | Phosphoenolpyruvate [cytosol] + Salicin [periplasm] => Pyruvate [cytosol] + Salicin 6-phosphate [cytosol] | several | - | - | -
SBT_Dtex: D-glucitol diffusion extracellular to periplasm | D-glucitol [extracellular space] <=> D-glucitol [periplasm] | several | - | - | -
SBTptspp: D sorbitol transport via PEPPyr PTS, periplasmatic | Phosphoenolpyruvate [cytosol] + D-glucitol [periplasm] => Pyruvate [cytosol] + D-Sorbitol 6-phosphate [cytosol] | several | - | - | -
SB_611855tepp: beta-glucuronidase reaction product export Sb-611855 (Intermediate Of M3), periplasmatic | Sb-611855 (Intermediate Of M3) [cytosol] => Sb-611855 (Intermediate Of M3) [periplasm] | several | - | - | -
SB_611855tex: Sb-611855 (Intermediate Of M3) diffusion extracellular to periplasm | Sb-611855 (Intermediate Of M3) [extracellular space] <=> Sb-611855 (Intermediate Of M3) [periplasm] | several | - | - | -